Pre-synaptic neuron GSMM (SchroederLabWSU/ecMMU1868-TPS): Transport, extracellular (part 8 of 37)
Organism: Mus musculus
6163 reactions and 291 genes.

- L-Leucine [cytoplasm] + Sodium [extracellular] + L-Proline [extracellular] + 0.286707 prot_A0A1D5RMA4 [cytoplasm] => L-Leucine [extracellular] + Sodium [cytoplasm] + L-Proline [cytoplasm]. Y+LAT2 Utilized transport, encoded by Slc7a6.
- L-Leucine [extracellular] + 8.63402 prot_Q3UG45 [cytoplasm] + L-Threonine [cytoplasm] => L-Leucine [cytoplasm] + L-Threonine [extracellular]. Amino Acid-Polyamine-Organocation (APC) TCDB:2.A.3.8.1, encoded by Slc7a5.
- L-Leucine [cytoplasm] + Sodium [extracellular] + 0.477838 prot_A0A1D5RMA4 [cytoplasm] + L-Valine [extracellular] => L-Leucine [extracellular] + Sodium [cytoplasm] + L-Valine [cytoplasm]. Y+LAT2 Utilized transport, encoded by Slc7a6.
- L-Leucine [extracellular] + Sodium [extracellular] + 0.477838 prot_A0A1D5RMA4 [cytoplasm] + L-Serine [cytoplasm] => L-Leucine [cytoplasm] + Sodium [cytoplasm] + L-Serine [extracellular]. Y+LAT2 Utilized transport, encoded by Slc7a6.
- L-Leucine [cytoplasm] + Sodium [extracellular] + 0.477838 prot_A0A1D5RMA4 [cytoplasm] + L-Threonine [extracellular] => L-Leucine [extracellular] + Sodium [cytoplasm] + L-Threonine [cytoplasm]. Y+LAT2 Utilized transport, encoded by Slc7a6.
- L-Leucine [extracellular] + L-Methionine [cytoplasm] + Sodium [extracellular] + 0.390777 prot_A0A1D5RMA4 [cytoplasm] => L-Leucine [cytoplasm] + L-Methionine [extracellular] + Sodium [cytoplasm]. Y+LAT2 Utilized transport, encoded by Slc7a6.
- L-Leucine [cytoplasm] + L-Lysine [extracellular] + 0.702901 prot_F7AUJ6 [cytoplasm] => L-Leucine [extracellular] + L-Lysine [cytoplasm]. Amino Acid-Polyamine-Organocation (APC) TCDB:2.A.3.8.15, encoded by Slc7a9.
- L-Leucine [extracellular] + Sodium [extracellular] + 0.477838 prot_A0A1D5RMA4 [cytoplasm] + L-Tryptophan [cytoplasm] => L-Leucine [cytoplasm] + Sodium [cytoplasm] + L-Tryptophan [extracellular]. Y+LAT2 Utilized transport, encoded by Slc7a6.
- 3-Hydroxy-L-Kynurenine [cytoplasm] + 29.4228 prot_Q3UG45 [cytoplasm] + L-Tryptophan [extracellular] => 3-Hydroxy-L-Kynurenine [extracellular] + L-Tryptophan [cytoplasm]. Transport of 3-Hydroxy-L-Kynurenine (reversible), encoded by Slc7a5.
- 3-Hydroxy-L-Kynurenine [extracellular] + 29.4228 prot_Q3UG45 [cytoplasm] + L-Tryptophan [cytoplasm] => 3-Hydroxy-L-Kynurenine [cytoplasm] + L-Tryptophan [extracellular]. Transport of 3-Hydroxy-L-Kynurenine, encoded by Slc7a5.
- Chloride [extracellular] + 2 Sodium [extracellular] + 6.78757 prot_Q9JMA9 [cytoplasm] + L-Tryptophan [extracellular] => Chloride [cytoplasm] + 2 Sodium [cytoplasm] + L-Tryptophan [cytoplasm]. Transport of L-Tryptophan into the intestinal cells by ATB0 transporter, encoded by Slc6a14.
- 85.7585 prot_Q8CH36 [cytoplasm] + L-Tryptophan [cytoplasm] => L-Tryptophan [extracellular]. L-tryptophan transport (reversible), encoded by Slc36a4.
- Chloride [extracellular] + Sodium [extracellular] + 0.637188 prot_O88576 [cytoplasm] + 0.230746 prot_Q9ESG4 [cytoplasm] + L-Tryptophan [extracellular] => Chloride [cytoplasm] + Sodium [cytoplasm] + L-Tryptophan [cytoplasm]. Tyrptophan Transport by B0At3, encoded by Slc6a18 and Cltrn.
- 5.02261 prot_Q3U9N9 [cytoplasm] + L-Tryptophan [cytoplasm] => L-Tryptophan [extracellular]. L-tryptophan transport (reversible), encoded by Slc16a10.
- Sodium [extracellular] + 6.78757 prot_Q9JMA9 [cytoplasm] + L-Tryptophan [extracellular] => Sodium [cytoplasm] + L-Tryptophan [cytoplasm]. L-tryptophan transport in via sodium symport, encoded by Slc6a14.
- 21.7498 prot_Q3UG45 [cytoplasm] + L-Serine [extracellular] + L-Tryptophan [cytoplasm] => L-Serine [cytoplasm] + L-Tryptophan [extracellular]. Amino Acid-Polyamine-Organocation (APC) TCDB:2.A.3.8.1, encoded by Slc7a5.
- L-Cystine [extracellular] + 0.0821828 prot_F7AUJ6 [cytoplasm] + 2.19826 prot_O55093 [cytoplasm] + L-Serine [cytoplasm] => L-Cystine [cytoplasm] + L-Serine [extracellular]. L-cystine/glycine exchanger (cystine in), encoded by Slc3a1 and Slc7a9.
- Chloride [extracellular] + 2 Sodium [extracellular] + 6.44298 prot_Q9JMA9 [cytoplasm] + L-Serine [extracellular] => Chloride [cytoplasm] + 2 Sodium [cytoplasm] + L-Serine [cytoplasm]. Transport of L-Serine into the intestinal cells by ATB0 transporter, encoded by Slc6a14.
- Proton [extracellular] + 2 Sodium [cytoplasm] + 16.1394 prot_Q3U1J0 [cytoplasm] + L-Serine [cytoplasm] => Proton [cytoplasm] + 2 Sodium [extracellular] + L-Serine [extracellular]. Serine transport (Na, H coupled) (reversible), encoded by Slc38a5.
- Chloride [extracellular] + Sodium [extracellular] + 1.60494 prot_O88576 [cytoplasm] + 0.581201 prot_Q9ESG4 [cytoplasm] + L-Serine [extracellular] => Chloride [cytoplasm] + Sodium [cytoplasm] + L-Serine [cytoplasm]. Serine Transport by B0At3, encoded by Slc6a18 and Cltrn.
- Sodium [extracellular] + 16.0361 prot_Q3US35 [cytoplasm] + L-Serine [cytoplasm] + L-Threonine [extracellular] => Sodium [cytoplasm] + L-Serine [extracellular] + L-Threonine [cytoplasm]. L-serine/L-threonine Na-dependent exchange (Thr-L in), encoded by Slc1a4.
- Sodium [extracellular] + 16.0361 prot_Q3US35 [cytoplasm] + L-Serine [extracellular] + L-Threonine [cytoplasm] => Sodium [cytoplasm] + L-Serine [cytoplasm] + L-Threonine [extracellular]. L-serine/L-threonine Na-dependent exchange (Ser-L in), encoded by Slc1a4.
- Sodium [extracellular] + 6.78859 prot_Q3UFR4 [cytoplasm] + L-Serine [cytoplasm] + L-Threonine [extracellular] => Sodium [cytoplasm] + L-Serine [extracellular] + L-Threonine [cytoplasm]. L-serine/L-threonine Na-dependent exchange (Thr-L in), encoded by Slc1a5.
- Sodium [extracellular] + 6.78859 prot_Q3UFR4 [cytoplasm] + L-Serine [extracellular] + L-Threonine [cytoplasm] => Sodium [cytoplasm] + L-Serine [cytoplasm] + L-Threonine [extracellular]. L-serine/L-threonine Na-dependent exchange (Ser-L in), encoded by Slc1a5.
- L-Methionine [extracellular] + 9.14773 prot_Q3UG45 [cytoplasm] + L-Serine [cytoplasm] => L-Methionine [cytoplasm] + L-Serine [extracellular]. Amino Acid-Polyamine-Organocation (APC) TCDB:2.A.3.8.1 (reversible), encoded by Slc7a5.
- L-Methionine [cytoplasm] + 6.58684 prot_Q8BSM7 [cytoplasm] => L-Methionine [extracellular]. L-methionine transport via diffusion (extracellular to cytosol) (reversible), encoded by Slc43a1.
- Chloride [extracellular] + L-Methionine [extracellular] + Sodium [extracellular] + 0.36997 prot_O88576 [cytoplasm] + 0.133978 prot_Q9ESG4 [cytoplasm] => Chloride [cytoplasm] + L-Methionine [cytoplasm] + Sodium [cytoplasm]. Methionine Transport by B0At3, encoded by Slc6a18 and Cltrn.
- L-Methionine [cytoplasm] + 1039.58 prot_Q5ND23 [cytoplasm] => L-Methionine [extracellular]. L-methionine transport via diffusion (extracellular to cytosol) (reversible), encoded by Slc43a2.
- L-Methionine [extracellular] + Sodium [extracellular] + 13.317 prot_Q8K2P7 [cytoplasm] => L-Methionine [cytoplasm] + Sodium [cytoplasm]. L-methionine transport in via sodium symport, encoded by Slc38a1.
- L-Methionine [cytoplasm] + 9.14773 prot_Q3UG45 [cytoplasm] + L-Serine [extracellular] => L-Methionine [extracellular] + L-Serine [cytoplasm]. Amino Acid-Polyamine-Organocation (APC) TCDB:2.A.3.8.1, encoded by Slc7a5.
- L-Methionine [extracellular] + Sodium [extracellular] + 5.39768 prot_Q9JMA9 [cytoplasm] => L-Methionine [cytoplasm] + Sodium [cytoplasm]. L-methionine transport in via sodium symport, encoded by Slc6a14.
- L-Methionine [cytoplasm] + 9.14773 prot_Q3UG45 [cytoplasm] + L-Tryptophan [extracellular] => L-Methionine [extracellular] + L-Tryptophan [cytoplasm]. Amino Acid-Polyamine-Organocation (APC) TCDB:2.A.3.8.1 (reversible), encoded by Slc7a5.
- L-Methionine [extracellular] + Sodium [extracellular] + 6.96396 prot_Q8CFE6 [cytoplasm] => L-Methionine [cytoplasm] + Sodium [cytoplasm]. L-methionine transport in via sodium symport, encoded by Slc38a2.
- L-Methionine [cytoplasm] + L-Phenylalanine [extracellular] + 3.7228 prot_Q3UG45 [cytoplasm] => L-Methionine [extracellular] + L-Phenylalanine [cytoplasm]. Amino Acid-Polyamine-Organocation (APC) TCDB:2.A.3.8.1 (reversible), encoded by Slc7a5.
- L-Methionine [extracellular] + Sodium [extracellular] + 2.75813 prot_Q3USA0 [cytoplasm] => L-Methionine [cytoplasm] + Sodium [cytoplasm]. L-methionine transport in via sodium symport, encoded by Slc22a5.
- L-Methionine [cytoplasm] + 9.14773 prot_Q3UG45 [cytoplasm] + L-Tyrosine [extracellular] => L-Methionine [extracellular] + L-Tyrosine [cytoplasm]. Amino Acid-Polyamine-Organocation (APC) TCDB:2.A.3.8.1 (reversible), encoded by Slc7a5.
- L-Methionine [extracellular] + Sodium [extracellular] + 0.817575 prot_Q3TRY2 [cytoplasm] + 0.337843 prot_Q9ESG4 [cytoplasm] => L-Methionine [cytoplasm] + Sodium [cytoplasm]. L-methionine transport in via sodium symport, encoded by Slc6a19 and Cltrn.
- L-Methionine [cytoplasm] + L-Proline [extracellular] + 1.22443 prot_Q3UG45 [cytoplasm] => L-Methionine [extracellular] + L-Proline [cytoplasm]. Amino Acid-Polyamine-Organocation (APC) TCDB:2.A.3.8.1 (reversible), encoded by Slc7a5.
- L-Methionine [extracellular] + Sodium [extracellular] + 1.21761 prot_C7ECU2 [cytoplasm] + 0.817575 prot_Q3TRY2 [cytoplasm] => L-Methionine [cytoplasm] + Sodium [cytoplasm]. L-methionine transport in via sodium symport, encoded by Slc6a19 and Ace2.
- L-Methionine [cytoplasm] + 9.14773 prot_Q3UG45 [cytoplasm] + L-Valine [extracellular] => L-Methionine [extracellular] + L-Valine [cytoplasm]. Amino Acid-Polyamine-Organocation (APC) TCDB:2.A.3.8.1 (reversible), encoded by Slc7a5.
- L-Methionine [extracellular] + 6.58684 prot_Q8BSM7 [cytoplasm] => L-Methionine [cytoplasm]. L-methionine transport via diffusion (extracellular to cytosol), encoded by Slc43a1.
- L-Methionine [cytoplasm] + 9.14773 prot_Q3UG45 [cytoplasm] + L-Threonine [extracellular] => L-Methionine [extracellular] + L-Threonine [cytoplasm]. Amino Acid-Polyamine-Organocation (APC) TCDB:2.A.3.8.1 (reversible), encoded by Slc7a5.
- L-Methionine [extracellular] + 1039.58 prot_Q5ND23 [cytoplasm] => L-Methionine [cytoplasm]. L-methionine transport via diffusion (extracellular to cytosol), encoded by Slc43a2.
- L-Methionine [cytoplasm] + Sodium [extracellular] + 0.390777 prot_A0A1D5RMA4 [cytoplasm] + L-Serine [extracellular] => L-Methionine [extracellular] + Sodium [cytoplasm] + L-Serine [cytoplasm]. Y+LAT2 Utilized transport, encoded by Slc7a6.
- L-Methionine [extracellular] + 9.14773 prot_Q3UG45 [cytoplasm] + L-Tryptophan [cytoplasm] => L-Methionine [cytoplasm] + L-Tryptophan [extracellular]. Amino Acid-Polyamine-Organocation (APC) TCDB:2.A.3.8.1, encoded by Slc7a5.
- L-Methionine [cytoplasm] + Sodium [extracellular] + 0.390777 prot_A0A1D5RMA4 [cytoplasm] + L-Tryptophan [extracellular] => L-Methionine [extracellular] + Sodium [cytoplasm] + L-Tryptophan [cytoplasm]. Y+LAT2 Utilized transport, encoded by Slc7a6.
- L-Methionine [extracellular] + L-Phenylalanine [cytoplasm] + 3.7228 prot_Q3UG45 [cytoplasm] => L-Methionine [cytoplasm] + L-Phenylalanine [extracellular]. Amino Acid-Polyamine-Organocation (APC) TCDB:2.A.3.8.1, encoded by Slc7a5.
- L-Methionine [cytoplasm] + Sodium [extracellular] + L-Phenylalanine [extracellular] + 0.205266 prot_A0A1D5RMA4 [cytoplasm] => L-Methionine [extracellular] + Sodium [cytoplasm] + L-Phenylalanine [cytoplasm]. Y+LAT2 Utilized transport, encoded by Slc7a6.
- L-Methionine [extracellular] + 9.14773 prot_Q3UG45 [cytoplasm] + L-Tyrosine [cytoplasm] => L-Methionine [cytoplasm] + L-Tyrosine [extracellular]. Amino Acid-Polyamine-Organocation (APC) TCDB:2.A.3.8.1, encoded by Slc7a5.
- L-Methionine [cytoplasm] + Sodium [extracellular] + 0.249061 prot_A0A1D5RMA4 [cytoplasm] + L-Tyrosine [extracellular] => L-Methionine [extracellular] + Sodium [cytoplasm] + L-Tyrosine [cytoplasm]. Y+LAT2 Utilized transport, encoded by Slc7a6.
- L-Methionine [extracellular] + L-Proline [cytoplasm] + 1.22443 prot_Q3UG45 [cytoplasm] => L-Methionine [cytoplasm] + L-Proline [extracellular]. Amino Acid-Polyamine-Organocation (APC) TCDB:2.A.3.8.1, encoded by Slc7a5.
- L-Methionine [cytoplasm] + Sodium [extracellular] + L-Proline [extracellular] + 0.286707 prot_A0A1D5RMA4 [cytoplasm] => L-Methionine [extracellular] + Sodium [cytoplasm] + L-Proline [cytoplasm]. Y+LAT2 Utilized transport, encoded by Slc7a6.
- L-Methionine [extracellular] + 9.14773 prot_Q3UG45 [cytoplasm] + L-Valine [cytoplasm] => L-Methionine [cytoplasm] + L-Valine [extracellular]. Amino Acid-Polyamine-Organocation (APC) TCDB:2.A.3.8.1, encoded by Slc7a5.
- L-Methionine [cytoplasm] + Sodium [extracellular] + 0.390777 prot_A0A1D5RMA4 [cytoplasm] + L-Valine [extracellular] => L-Methionine [extracellular] + Sodium [cytoplasm] + L-Valine [cytoplasm]. Y+LAT2 Utilized transport, encoded by Slc7a6.
- L-Methionine [extracellular] + 9.14773 prot_Q3UG45 [cytoplasm] + L-Threonine [cytoplasm] => L-Methionine [cytoplasm] + L-Threonine [extracellular]. Amino Acid-Polyamine-Organocation (APC) TCDB:2.A.3.8.1, encoded by Slc7a5.
- L-Methionine [cytoplasm] + Sodium [extracellular] + 0.390777 prot_A0A1D5RMA4 [cytoplasm] + L-Threonine [extracellular] => L-Methionine [extracellular] + Sodium [cytoplasm] + L-Threonine [cytoplasm]. Y+LAT2 Utilized transport, encoded by Slc7a6.
- L-Methionine [extracellular] + Sodium [extracellular] + 0.390777 prot_A0A1D5RMA4 [cytoplasm] + L-Serine [cytoplasm] => L-Methionine [cytoplasm] + Sodium [cytoplasm] + L-Serine [extracellular]. Y+LAT2 Utilized transport, encoded by Slc7a6.
- L-Methionine [cytoplasm] + Ornithine [extracellular] + 0.561071 prot_F7AUJ6 [cytoplasm] => L-Methionine [extracellular] + Ornithine [cytoplasm]. Amino Acid-Polyamine-Organocation (APC) TCDB:2.A.3.8.15, encoded by Slc7a9.
- L-Methionine [extracellular] + Sodium [extracellular] + 0.390777 prot_A0A1D5RMA4 [cytoplasm] + L-Tryptophan [cytoplasm] => L-Methionine [cytoplasm] + Sodium [cytoplasm] + L-Tryptophan [extracellular]. Y+LAT2 Utilized transport, encoded by Slc7a6.
- Sodium [extracellular] + 1.25258 prot_Q3TRY2 [cytoplasm] + 0.5176 prot_Q9ESG4 [cytoplasm] + L-Tryptophan [extracellular] => Sodium [cytoplasm] + L-Tryptophan [cytoplasm]. L-tryptophan transport in via sodium symport, encoded by Slc6a19 and Cltrn.
- L-Phenylalanine [extracellular] + 3.7228 prot_Q3UG45 [cytoplasm] + L-Tryptophan [cytoplasm] => L-Phenylalanine [cytoplasm] + L-Tryptophan [extracellular]. Amino Acid-Polyamine-Organocation (APC) TCDB:2.A.3.8.1 (reversible), encoded by Slc7a5.
- L-Phenylalanine [cytoplasm] + 1.75439 prot_Q3U9N9 [cytoplasm] => L-Phenylalanine [extracellular]. L-phenylalanine transport via diffusion (extracellular to cytosol) (reversible), encoded by Slc16a10.
- Chloride [extracellular] + 2 Sodium [extracellular] + L-Phenylalanine [extracellular] + 2.24251 prot_Q9JMA9 [cytoplasm] => Chloride [cytoplasm] + 2 Sodium [cytoplasm] + L-Phenylalanine [cytoplasm]. Transport of L-Phenylalanine into the intestinal cells by ATB0 transporter, encoded by Slc6a14.
- L-Phenylalanine [cytoplasm] + 891.071 prot_Q5ND23 [cytoplasm] => L-Phenylalanine [extracellular]. L-phenylalanine transport via diffusion (extracellular to cytosol) (reversible), encoded by Slc43a2.
- Chloride [extracellular] + Sodium [extracellular] + L-Phenylalanine [extracellular] + 0.462474 prot_O88576 [cytoplasm] + 0.167476 prot_Q9ESG4 [cytoplasm] => Chloride [cytoplasm] + Sodium [cytoplasm] + L-Phenylalanine [cytoplasm]. Phenylalanine Transport by B0At3, encoded by Slc6a18 and Cltrn.
- L-Phenylalanine [cytoplasm] + 3.22135 prot_Q8BSM7 [cytoplasm] => L-Phenylalanine [extracellular]. L-phenylalanine transport via diffusion (extracellular to cytosol) (reversible), encoded by Slc43a1.
- Sodium [extracellular] + L-Phenylalanine [extracellular] + 2.35561 prot_Q8CFE6 [cytoplasm] => Sodium [cytoplasm] + L-Phenylalanine [cytoplasm]. L-phenylalanine transport in via sodium symport, encoded by Slc38a2.
- L-Phenylalanine [cytoplasm] + 8.96439 prot_Q9QXW9 [cytoplasm] + L-Threonine [extracellular] => L-Phenylalanine [extracellular] + L-Threonine [cytoplasm]. Transport of L-Threonine into the cell and efflux of L-Phenylalanine out of the cell by LAT2 on the basolateral surfaces of kidney and intestine and Amino Acid-Polyamine-Organocation (APC) TCDB:2.A.3.8.1, encoded by Slc7a8.
- Sodium [extracellular] + L-Phenylalanine [extracellular] + 4.96053 prot_P70423 [cytoplasm] => Sodium [cytoplasm] + L-Phenylalanine [cytoplasm]. L-phenylalanine transport in via sodium symport, encoded by Slc7a3.
- L-Phenylalanine [cytoplasm] + 8.96439 prot_Q9QXW9 [cytoplasm] + L-Tyrosine [extracellular] => L-Phenylalanine [extracellular] + L-Tyrosine [cytoplasm]. Transport of L-Tyrosine into the cell and efflux of L-Phenylalanine out of the cell by LAT2 on the basolateral surfaces of kidney and intestine and Amino Acid-Polyamine-Organocation (APC) TCDB:2.A.3.8.1, encoded by Slc7a8.
- Sodium [extracellular] + L-Phenylalanine [extracellular] + 2.24251 prot_Q9JMA9 [cytoplasm] => Sodium [cytoplasm] + L-Phenylalanine [cytoplasm]. L-phenylalanine transport in via sodium symport, encoded by Slc6a14.
- L-Phenylalanine [cytoplasm] + 8.96439 prot_Q9QXW9 [cytoplasm] + L-Valine [extracellular] => L-Phenylalanine [extracellular] + L-Valine [cytoplasm]. Transport of L-Valine into the cell and efflux of L-Phenylalanine out of the cell by LAT2 on the basolateral surfaces of kidney and intestine and Amino Acid-Polyamine-Organocation (APC) TCDB:2.A.3.8.1, encoded by Slc7a8.
- Sodium [extracellular] + L-Phenylalanine [extracellular] + 2.68208 prot_E9QJY0 [cytoplasm] => Sodium [cytoplasm] + L-Phenylalanine [cytoplasm]. L-phenylalanine transport in via sodium symport, encoded by Slc7a2.
- L-Phenylalanine [cytoplasm] + 3.7228 prot_Q3UG45 [cytoplasm] + L-Serine [extracellular] => L-Phenylalanine [extracellular] + L-Serine [cytoplasm]. Amino Acid-Polyamine-Organocation (APC) TCDB:2.A.3.8.1, encoded by Slc7a5.
- Sodium [extracellular] + L-Phenylalanine [extracellular] + 7.26202 prot_Q8K2P7 [cytoplasm] => Sodium [cytoplasm] + L-Phenylalanine [cytoplasm]. L-phenylalanine transport in via sodium symport, encoded by Slc38a1.
- L-Phenylalanine [cytoplasm] + 3.7228 prot_Q3UG45 [cytoplasm] + L-Tryptophan [extracellular] => L-Phenylalanine [extracellular] + L-Tryptophan [cytoplasm]. Amino Acid-Polyamine-Organocation (APC) TCDB:2.A.3.8.1, encoded by Slc7a5.
- Sodium [extracellular] + L-Phenylalanine [extracellular] + 2.65759 prot_Q3UTL4 [cytoplasm] => Sodium [cytoplasm] + L-Phenylalanine [cytoplasm]. L-phenylalanine transport in via sodium symport, encoded by Slc7a1.
- L-Phenylalanine [cytoplasm] + L-Proline [extracellular] + 1.22443 prot_Q3UG45 [cytoplasm] => L-Phenylalanine [extracellular] + L-Proline [cytoplasm]. Amino Acid-Polyamine-Organocation (APC) TCDB:2.A.3.8.1 (reversible), encoded by Slc7a5.
- Sodium [extracellular] + L-Phenylalanine [extracellular] + 0.00307685 prot_Q9CVZ0 [cytoplasm] => Sodium [cytoplasm] + L-Phenylalanine [cytoplasm]. L-phenylalanine transport in via sodium symport, encoded by Slc38a4.
- L-Alanine [extracellular] + Sodium [extracellular] + L-Phenylalanine [cytoplasm] + 0.205266 prot_A0A1D5RMA4 [cytoplasm] => L-Alanine [cytoplasm] + Sodium [cytoplasm] + L-Phenylalanine [extracellular]. Y+LAT2 Utilized transport, encoded by Slc7a6.
- Sodium [extracellular] + L-Phenylalanine [extracellular] + 0.90759 prot_Q3TRY2 [cytoplasm] + 0.37504 prot_Q9ESG4 [cytoplasm] => Sodium [cytoplasm] + L-Phenylalanine [cytoplasm]. L-phenylalanine transport in via sodium symport, encoded by Slc6a19 and Cltrn.
- Sodium [extracellular] + L-Phenylalanine [cytoplasm] + 0.205266 prot_A0A1D5RMA4 [cytoplasm] + L-Serine [extracellular] => Sodium [cytoplasm] + L-Phenylalanine [extracellular] + L-Serine [cytoplasm]. Y+LAT2 Utilized transport, encoded by Slc7a6.
- Sodium [extracellular] + L-Phenylalanine [extracellular] + 1.44626 prot_C7ECU2 [cytoplasm] => Sodium [cytoplasm] + L-Phenylalanine [cytoplasm]. L-phenylalanine transport in via sodium symport, encoded by Ace2.
- L-Methionine [extracellular] + Sodium [extracellular] + L-Phenylalanine [cytoplasm] + 0.205266 prot_A0A1D5RMA4 [cytoplasm] => L-Methionine [cytoplasm] + Sodium [cytoplasm] + L-Phenylalanine [extracellular]. Y+LAT2 Utilized transport, encoded by Slc7a6.
- L-Phenylalanine [extracellular] + 1.75439 prot_Q3U9N9 [cytoplasm] => L-Phenylalanine [cytoplasm]. L-phenylalanine transport via diffusion (extracellular to cytosol), encoded by Slc16a10.
- Sodium [extracellular] + L-Phenylalanine [cytoplasm] + 0.205266 prot_A0A1D5RMA4 [cytoplasm] + L-Tryptophan [extracellular] => Sodium [cytoplasm] + L-Phenylalanine [extracellular] + L-Tryptophan [cytoplasm]. Y+LAT2 Utilized transport, encoded by Slc7a6.
- L-Phenylalanine [extracellular] + 891.071 prot_Q5ND23 [cytoplasm] => L-Phenylalanine [cytoplasm]. L-phenylalanine transport via diffusion (extracellular to cytosol), encoded by Slc43a2.
- Sodium [extracellular] + L-Phenylalanine [cytoplasm] + 0.205266 prot_A0A1D5RMA4 [cytoplasm] + L-Tyrosine [extracellular] => Sodium [cytoplasm] + L-Phenylalanine [extracellular] + L-Tyrosine [cytoplasm]. Y+LAT2 Utilized transport, encoded by Slc7a6.
- L-Phenylalanine [extracellular] + 3.22135 prot_Q8BSM7 [cytoplasm] => L-Phenylalanine [cytoplasm]. L-phenylalanine transport via diffusion (extracellular to cytosol), encoded by Slc43a1.
- L-Leucine [extracellular] + Sodium [extracellular] + L-Phenylalanine [cytoplasm] + 0.205266 prot_A0A1D5RMA4 [cytoplasm] => L-Leucine [cytoplasm] + Sodium [cytoplasm] + L-Phenylalanine [extracellular]. Y+LAT2 Utilized transport, encoded by Slc7a6.
- L-Phenylalanine [extracellular] + 8.96439 prot_Q9QXW9 [cytoplasm] + L-Threonine [cytoplasm] => L-Phenylalanine [cytoplasm] + L-Threonine [extracellular]. Transport of L-Threonine into the cell and efflux of L-Phenylalanine out of the cell by LAT2 on the basolateral surfaces of kidney and intestine and Amino Acid-Polyamine-Organocation (APC) TCDB:2.A.3.8.1 (reversible), encoded by Slc7a8.
- Sodium [extracellular] + L-Phenylalanine [cytoplasm] + L-Proline [extracellular] + 0.205266 prot_A0A1D5RMA4 [cytoplasm] => Sodium [cytoplasm] + L-Phenylalanine [extracellular] + L-Proline [cytoplasm]. Y+LAT2 Utilized transport, encoded by Slc7a6.
- L-Phenylalanine [extracellular] + 8.96439 prot_Q9QXW9 [cytoplasm] + L-Tyrosine [cytoplasm] => L-Phenylalanine [cytoplasm] + L-Tyrosine [extracellular]. Transport of L-Tyrosine into the cell and efflux of L-Phenylalanine out of the cell by LAT2 on the basolateral surfaces of kidney and intestine and Amino Acid-Polyamine-Organocation (APC) TCDB:2.A.3.8.1 (reversible), encoded by Slc7a8.
- Sodium [extracellular] + L-Phenylalanine [cytoplasm] + 0.205266 prot_A0A1D5RMA4 [cytoplasm] + L-Valine [extracellular] => Sodium [cytoplasm] + L-Phenylalanine [extracellular] + L-Valine [cytoplasm]. Y+LAT2 Utilized transport, encoded by Slc7a6.
- L-Phenylalanine [extracellular] + 8.96439 prot_Q9QXW9 [cytoplasm] + L-Valine [cytoplasm] => L-Phenylalanine [cytoplasm] + L-Valine [extracellular]. Transport of L-Valine into the cell and efflux of L-Phenylalanine out of the cell by LAT2 on the basolateral surfaces of kidney and intestine and Amino Acid-Polyamine-Organocation (APC) TCDB:2.A.3.8.1 (reversible), encoded by Slc7a8.
- Sodium [extracellular] + L-Phenylalanine [cytoplasm] + 0.205266 prot_A0A1D5RMA4 [cytoplasm] + L-Threonine [extracellular] => Sodium [cytoplasm] + L-Phenylalanine [extracellular] + L-Threonine [cytoplasm]. Y+LAT2 Utilized transport, encoded by Slc7a6.
- L-Phenylalanine [extracellular] + 3.7228 prot_Q3UG45 [cytoplasm] + L-Serine [cytoplasm] => L-Phenylalanine [cytoplasm] + L-Serine [extracellular]. Amino Acid-Polyamine-Organocation (APC) TCDB:2.A.3.8.1 (reversible), encoded by Slc7a5.
- L-Lysine [extracellular] + L-Phenylalanine [cytoplasm] + 0.142818 prot_F7AUJ6 [cytoplasm] => L-Lysine [cytoplasm] + L-Phenylalanine [extracellular]. Amino Acid-Polyamine-Organocation (APC) TCDB:2.A.3.8.15, encoded by Slc7a9.
- L-Lysine [cytoplasm] + Sodium [extracellular] + L-Proline [extracellular] + 0.286707 prot_A0A1D5RMA4 [cytoplasm] => L-Lysine [extracellular] + Sodium [cytoplasm] + L-Proline [cytoplasm]. Y+LAT2 Utilized transport, encoded by Slc7a6.
- L-Lysine [extracellular] + 0.808312 prot_F7AUJ6 [cytoplasm] + L-Tyrosine [cytoplasm] => L-Lysine [cytoplasm] + L-Tyrosine [extracellular]. Amino Acid-Polyamine-Organocation (APC) TCDB:2.A.3.8.15, encoded by Slc7a9.
- L-Asparagine [extracellular] + L-Lysine [cytoplasm] + Sodium [extracellular] + 0.533284 prot_A0A1D5RMA4 [cytoplasm] => L-Asparagine [cytoplasm] + L-Lysine [extracellular] + Sodium [cytoplasm]. Y+LAT2 Utilized transport, encoded by Slc7a6.
- L-Lysine [extracellular] + L-Proline [cytoplasm] + 0.0457531 prot_F7AUJ6 [cytoplasm] => L-Lysine [cytoplasm] + L-Proline [extracellular]. Amino Acid-Polyamine-Organocation (APC) TCDB:2.A.3.8.15, encoded by Slc7a9.
- L-Lysine [cytoplasm] + Sodium [extracellular] + 0.533284 prot_A0A1D5RMA4 [cytoplasm] + L-Valine [extracellular] => L-Lysine [extracellular] + Sodium [cytoplasm] + L-Valine [cytoplasm]. Y+LAT2 Utilized transport, encoded by Slc7a6.
- L-Lysine [extracellular] + 1.05769 prot_F7AUJ6 [cytoplasm] + L-Valine [cytoplasm] => L-Lysine [cytoplasm] + L-Valine [extracellular]. Amino Acid-Polyamine-Organocation (APC) TCDB:2.A.3.8.15, encoded by Slc7a9.
- L-Lysine [cytoplasm] + Sodium [extracellular] + 0.533284 prot_A0A1D5RMA4 [cytoplasm] + L-Threonine [extracellular] => L-Lysine [extracellular] + Sodium [cytoplasm] + L-Threonine [cytoplasm]. Y+LAT2 Utilized transport, encoded by Slc7a6.
- L-Lysine [extracellular] + 1.05769 prot_F7AUJ6 [cytoplasm] + L-Threonine [cytoplasm] => L-Lysine [cytoplasm] + L-Threonine [extracellular]. Amino Acid-Polyamine-Organocation (APC) TCDB:2.A.3.8.15, encoded by Slc7a9.
- Chloride [extracellular] + 2 Sodium [extracellular] + 7.77169 prot_Q9JMA9 [cytoplasm] + L-Threonine [extracellular] => Chloride [cytoplasm] + 2 Sodium [cytoplasm] + L-Threonine [cytoplasm]. Transport of L-Threonine into the intestinal cells by ATB0 transporter, encoded by Slc6a14.
- 21.7498 prot_Q3UG45 [cytoplasm] + L-Serine [extracellular] + L-Threonine [cytoplasm] => L-Serine [cytoplasm] + L-Threonine [extracellular]. Amino Acid-Polyamine-Organocation (APC) TCDB:2.A.3.8.1, encoded by Slc7a5.
- 21.7498 prot_Q3UG45 [cytoplasm] + L-Serine [cytoplasm] + L-Tryptophan [extracellular] => L-Serine [extracellular] + L-Tryptophan [cytoplasm]. Amino Acid-Polyamine-Organocation (APC) TCDB:2.A.3.8.1 (reversible), encoded by Slc7a5.
- Proton [extracellular] + 5.96704 prot_Q8K4D3 [cytoplasm] + L-Serine [extracellular] => Proton [cytoplasm] + L-Serine [cytoplasm]. L serine reversible transport via proton symport, encoded by Slc36a1.
- 13.2496 prot_Q3UG45 [cytoplasm] + L-Serine [cytoplasm] + L-Tyrosine [extracellular] => L-Serine [extracellular] + L-Tyrosine [cytoplasm]. Amino Acid-Polyamine-Organocation (APC) TCDB:2.A.3.8.1 (reversible), encoded by Slc7a5.
- Sodium [extracellular] + 8.42432 prot_Q8K2P7 [cytoplasm] + L-Serine [extracellular] => Sodium [cytoplasm] + L-Serine [cytoplasm]. L-serine via sodium symport, encoded by Slc38a1.
- L-Proline [extracellular] + 1.22443 prot_Q3UG45 [cytoplasm] + L-Serine [cytoplasm] => L-Proline [cytoplasm] + L-Serine [extracellular]. Amino Acid-Polyamine-Organocation (APC) TCDB:2.A.3.8.1 (reversible), encoded by Slc7a5.
- L-Aspartate [extracellular] + Sodium [extracellular] + L-Proline [cytoplasm] + 4.7077 prot_Q3US35 [cytoplasm] => L-Aspartate [cytoplasm] + Sodium [cytoplasm] + L-Proline [extracellular]. Aspartate intake by system ASCT-1 transporter, encoded by Slc1a4.
- L-Aspartate [cytoplasm] => L-Aspartate [extracellular]. Diffusion of aspartate into blood, no gene assigned.
- L-Aspartate [extracellular] + Proton [extracellular] + Potassium [cytoplasm] + 3 Sodium [extracellular] + 2.59567 prot_A0A1W2P762 [cytoplasm] => L-Aspartate [cytoplasm] + Proton [cytoplasm] + Potassium [extracellular] + 3 Sodium [cytoplasm]. L-aspartate transport via Na, H symport and K antiport, encoded by Slc1a6.
- Adenosine Triphosphate [cytoplasm] + Water [cytoplasm] + Potassium [extracellular] + 0.00153634 prot_F6S7B0 [cytoplasm] + 0.0149085 prot_P50992 [cytoplasm] => Adenosine Diphosphate [cytoplasm] + Proton [extracellular] + Potassium [cytoplasm] + Orthophosphate [cytoplasm]. H+/K+ gastric/non-gastric P-ATPase and ABC ATPase (EC 3.6.3.10, 3.6.3.12), encoded by Atp4a and Atp4b.
- D-Aspartate [extracellular] + Proton [extracellular] + Potassium [cytoplasm] + 3 Sodium [extracellular] + 2.59567 prot_A0A1W2P762 [cytoplasm] => D-Aspartate [cytoplasm] + Proton [cytoplasm] + Potassium [extracellular] + 3 Sodium [cytoplasm]. D-aspartate transport via Na, H symport and K antiport, encoded by Slc1a6.
- D-Aspartate [cytoplasm] => D-Aspartate [extracellular]. D-aspartate transport, extracellular, no gene assigned.
- D-Aspartate [extracellular] => D-Aspartate [cytoplasm]. D-aspartate transport, extracellular (reversible), no gene assigned.
- D-Aspartate [extracellular] + Proton [extracellular] + Potassium [cytoplasm] + 3 Sodium [extracellular] + 1.37443 prot_Q6P1Z8 [cytoplasm] => D-Aspartate [cytoplasm] + Proton [cytoplasm] + Potassium [extracellular] + 3 Sodium [cytoplasm]. D-aspartate transport via Na, H symport and K antiport, encoded by Slc1a1.
- Chloride [extracellular] + Potassium [extracellular] + 3.57677 prot_Q9WVL3 [cytoplasm] => Chloride [cytoplasm] + Potassium [cytoplasm]. K+-Cl- cotransport, encoded by Slc12a7.
- D-Aspartate [extracellular] + Proton [extracellular] + Potassium [cytoplasm] + 3 Sodium [extracellular] + 1.20774 prot_D3YY51 [cytoplasm] => D-Aspartate [cytoplasm] + Proton [cytoplasm] + Potassium [extracellular] + 3 Sodium [cytoplasm]. D-aspartate transport via Na, H symport and K antiport, encoded by Slc1a3.
- Chloride [extracellular] + Potassium [extracellular] + 0.986895 prot_Q3TMR9 [cytoplasm] => Chloride [cytoplasm] + Potassium [cytoplasm]. K+-Cl- cotransport, encoded by Slc12a5.
- D-Aspartate [extracellular] + Proton [extracellular] + Potassium [cytoplasm] + 3 Sodium [extracellular] + 8.41042 prot_A2APL5 [cytoplasm] => D-Aspartate [cytoplasm] + Proton [cytoplasm] + Potassium [extracellular] + 3 Sodium [cytoplasm]. D-aspartate transport via Na, H symport and K antiport, encoded by Slc1a2.
- Chloride [extracellular] + Potassium [extracellular] + 3.67211 prot_Q6P6P5 [cytoplasm] => Chloride [cytoplasm] + Potassium [cytoplasm]. K+-Cl- cotransport, encoded by Slc12a6.
- D-Aspartate [extracellular] + Proton [extracellular] + Potassium [cytoplasm] + 3 Sodium [extracellular] + 1.83636 prot_Q7TQH6 [cytoplasm] => D-Aspartate [cytoplasm] + Proton [cytoplasm] + Potassium [extracellular] + 3 Sodium [cytoplasm]. D-aspartate transport via Na, H symport and K antiport, encoded by Slc1a7.
- Chloride [extracellular] + Potassium [extracellular] + 0.0981896 prot_Q9QY65 [cytoplasm] => Chloride [cytoplasm] + Potassium [cytoplasm]. K+-Cl- cotransport, encoded by Slc12a4.
- L-Aspartate [extracellular] + Proton [extracellular] + Potassium [cytoplasm] + 3 Sodium [extracellular] + 1.37443 prot_Q6P1Z8 [cytoplasm] => L-Aspartate [cytoplasm] + Proton [cytoplasm] + Potassium [extracellular] + 3 Sodium [cytoplasm]. L-aspartate transport via Na, H symport and K antiport, encoded by Slc1a1.
- Proton [cytoplasm] + Potassium [extracellular] => Proton [extracellular] + Potassium [cytoplasm]. Potassium transport out via proton antiport (reversible), no gene assigned.
- L-Aspartate [extracellular] + Proton [extracellular] + Potassium [cytoplasm] + 3 Sodium [extracellular] + 1.20774 prot_D3YY51 [cytoplasm] => L-Aspartate [cytoplasm] + Proton [cytoplasm] + Potassium [extracellular] + 3 Sodium [cytoplasm]. L-aspartate transport via Na, H symport and K antiport, encoded by Slc1a3.
- Calcium [extracellular] + Potassium [extracellular] + 4 Sodium [cytoplasm] + 15.8529 prot_B2RQI4 [cytoplasm] => Calcium [cytoplasm] + Potassium [cytoplasm] + 4 Sodium [extracellular]. Na+/Ca2+-K+ exchange, encoded by Slc24a4.
- Calcium [cytoplasm] => Calcium [extracellular]. Calcium (Ca+2) transport via diffusion (extracellular to periplasm) (reversible) (EC 3.6.3.8), no gene assigned.
- Calcium [extracellular] => Calcium [cytoplasm]. Calcium (Ca+2) transport via diffusion (extracellular to periplasm) (EC 3.6.3.8), no gene assigned.
- Adenosine Triphosphate [cytoplasm] + Calcium [cytoplasm] + Water [cytoplasm] + 17.8652 prot_A2ALL9 [cytoplasm] => Adenosine Diphosphate [cytoplasm] + Calcium [extracellular] + Proton [extracellular] + Orthophosphate [cytoplasm]. Ca ATPase, encoded by Atp2b3.
- Calcium [extracellular] + 3 Sodium [cytoplasm] + 8.54555 prot_Q3UTP5 [cytoplasm] => Calcium [cytoplasm] + 3 Sodium [extracellular]. Calcium / sodium antiporter (1:3), reversible (reversible), encoded by Slc8a3.
- Adenosine Triphosphate [cytoplasm] + Calcium [cytoplasm] + Water [cytoplasm] + 1.81031 prot_A0A8I4SZH4 [cytoplasm] => Adenosine Diphosphate [cytoplasm] + Calcium [extracellular] + Proton [extracellular] + Orthophosphate [cytoplasm]. Ca ATPase, encoded by Atp2b2.
- Calcium [extracellular] + 3 Sodium [cytoplasm] + 1.78483 prot_Q8BXB3 [cytoplasm] => Calcium [cytoplasm] + 3 Sodium [extracellular]. Calcium / sodium antiporter (1:3), reversible (reversible), encoded by Slc8a1.
- Adenosine Triphosphate [cytoplasm] + Calcium [cytoplasm] + Water [cytoplasm] + 0.792822 prot_A0A1W2P6X7 [cytoplasm] => Adenosine Diphosphate [cytoplasm] + Calcium [extracellular] + Proton [extracellular] + Orthophosphate [cytoplasm]. Ca ATPase, encoded by Atp2b1.
- Calcium [extracellular] + 3 Sodium [cytoplasm] + 7.92523 prot_Q8K596 [cytoplasm] => Calcium [cytoplasm] + 3 Sodium [extracellular]. Calcium / sodium antiporter (1:3), reversible (reversible), encoded by Slc8a2.
- Adenosine Triphosphate [cytoplasm] + Calcium [cytoplasm] + Water [cytoplasm] + 1826.11 prot_F6V4K0 [cytoplasm] => Adenosine Diphosphate [cytoplasm] + Calcium [extracellular] + Proton [extracellular] + Orthophosphate [cytoplasm]. Ca ATPase, encoded by Atp2b4.
- Calcium [extracellular] + Proton [cytoplasm] + Homocarnosine [extracellular] => Calcium [cytoplasm] + Proton [extracellular] + Homocarnosine [cytoplasm]. Transport of Homocarnosine (reversible), no gene assigned.
- Calcium [cytoplasm] + 3 Sodium [extracellular] + 8.54555 prot_Q3UTP5 [cytoplasm] => Calcium [extracellular] + 3 Sodium [cytoplasm]. Calcium / sodium antiporter (1:3), reversible, encoded by Slc8a3.
- Calcium [extracellular] + Potassium [extracellular] + 4 Sodium [cytoplasm] + 29.5795 prot_Q99PD7 [cytoplasm] => Calcium [cytoplasm] + Potassium [cytoplasm] + 4 Sodium [extracellular]. Na+/Ca2+-K+ exchange, encoded by Slc24a3.
- Calcium [cytoplasm] + 3 Sodium [extracellular] + 1.78483 prot_Q8BXB3 [cytoplasm] => Calcium [extracellular] + 3 Sodium [cytoplasm]. Calcium / sodium antiporter (1:3), reversible, encoded by Slc8a1.
- Calcium [extracellular] + Potassium [extracellular] + 4 Sodium [cytoplasm] + 29.3696 prot_Q91WD8 [cytoplasm] => Calcium [cytoplasm] + Potassium [cytoplasm] + 4 Sodium [extracellular]. Na+/Ca2+-K+ exchange, encoded by Slc24a1.
- Calcium [cytoplasm] + 3 Sodium [extracellular] + 7.92523 prot_Q8K596 [cytoplasm] => Calcium [extracellular] + 3 Sodium [cytoplasm]. Calcium / sodium antiporter (1:3), reversible, encoded by Slc8a2.
- Calcium [extracellular] + Potassium [extracellular] + 4 Sodium [cytoplasm] + 4.70746 prot_Q3UWW4 [cytoplasm] => Calcium [cytoplasm] + Potassium [cytoplasm] + 4 Sodium [extracellular]. Na+/Ca2+-K+ exchange, encoded by Slc24a2.
- Calcium [cytoplasm] + Proton [extracellular] + Homocarnosine [cytoplasm] => Calcium [extracellular] + Proton [cytoplasm] + Homocarnosine [extracellular]. Transport of Homocarnosine, no gene assigned.
- Calcium [extracellular] + 4 Sodium [cytoplasm] + Ammonium [extracellular] + 29.3696 prot_Q91WD8 [cytoplasm] => Calcium [cytoplasm] + 4 Sodium [extracellular] + Ammonium [cytoplasm]. Na+/Ca2+-NH4+ exchange, encoded by Slc24a1.
- Calcium [cytoplasm] + Potassium [cytoplasm] + 4 Sodium [extracellular] + 15.8529 prot_B2RQI4 [cytoplasm] => Calcium [extracellular] + Potassium [extracellular] + 4 Sodium [cytoplasm]. Na+/Ca2+-K+ exchange (reversible), encoded by Slc24a4.
- Calcium [extracellular] + 4 Sodium [cytoplasm] + Ammonium [extracellular] + 4.70746 prot_Q3UWW4 [cytoplasm] => Calcium [cytoplasm] + 4 Sodium [extracellular] + Ammonium [cytoplasm]. Na+/Ca2+-NH4+ exchange, encoded by Slc24a2.
- Calcium [cytoplasm] + Potassium [cytoplasm] + 4 Sodium [extracellular] + 29.5795 prot_Q99PD7 [cytoplasm] => Calcium [extracellular] + Potassium [extracellular] + 4 Sodium [cytoplasm]. Na+/Ca2+-K+ exchange (reversible), encoded by Slc24a3.
- 2 Chloride [extracellular] + Potassium [extracellular] + Sodium [extracellular] + 3.60293 prot_P55014 [cytoplasm] => 2 Chloride [cytoplasm] + Potassium [cytoplasm] + Sodium [cytoplasm]. Na+-K+-Cl- cotransport, encoded by Slc12a1.
- L-Aspartate [extracellular] + Proton [extracellular] + Potassium [cytoplasm] + 3 Sodium [extracellular] + 8.41042 prot_A2APL5 [cytoplasm] => L-Aspartate [cytoplasm] + Proton [cytoplasm] + Potassium [extracellular] + 3 Sodium [cytoplasm]. L-aspartate transport via Na, H symport and K antiport, encoded by Slc1a2.
- 2 Chloride [extracellular] + Potassium [extracellular] + Sodium [extracellular] + 0.625061 prot_Q3TP36 [cytoplasm] => 2 Chloride [cytoplasm] + Potassium [cytoplasm] + Sodium [cytoplasm]. Na+-K+-Cl- cotransport, encoded by Slc12a2.
- L-Aspartate [extracellular] + Proton [extracellular] + Potassium [cytoplasm] + 3 Sodium [extracellular] + 1.83636 prot_Q7TQH6 [cytoplasm] => L-Aspartate [cytoplasm] + Proton [cytoplasm] + Potassium [extracellular] + 3 Sodium [cytoplasm]. L-aspartate transport via Na, H symport and K antiport, encoded by Slc1a7.